Model Exported from COBRA Toolbox (Ampholyt/ppa-yli-comparison): Oxidative phosphorylation
Organism: Yarrowia lipolytica CLIB122
10 reactions and 42 genes.

- H2O + diphosphate -> H+_p+1 + 2 phosphate in the cytoplasm. inorganic diphosphatase, encoded by YALI0C11803g or YALI0F13541g.
- 4 H+_p+1 + phosphate + ADP -> H2O + 3 H+_p+1 + ATP in the cytoplasm. ATP synthase, encoded by (NP_075432 and NP_075433 and NP_075437 and YALI0F03179g and YALI0F02893g and YALI0D22022g and YALI0D12584g and YALI0D11814g and YALI0B06831g and YALI0F04774g and YALI0B03982g and YALI0D17490g and YALI0F20306g and YALI0E32164g) or YALI0B21527g.
- 4 ferrocytochrome c + 2 H+_p+1 + oxygen -> 4 ferricytochrome c + 2 H+_p+1 + 2 H2O in the cytoplasm. ferrocytochrome-c:oxygen oxidoreductase, encoded by YALI0D18568g and NP_075438 and NP_075434 and YALI0F04114g and YALI0E19723g and YALI0F03201g and YALI0E10144g and YALI0E16709g and YALI0F04103g and YALI0E12628g and YALI0D09273g and YALI0F03567g.
- H+_p+1 + NADH + ubiquinone-6 -> NAD + ubiquinol-6 in the cytoplasm. NADH dehydrogenase, cytosolic/mitochondrial, encoded by YALI0F25135g.
- 2 ferricytochrome c + 1.5 H+_p+1 + ubiquinol-6 -> 2 ferrocytochrome c + 1.5 H+_p+1 + ubiquinone-6 in the cytoplasm. ferrocytochrome-c:oxygen oxidoreductase, encoded by NP_075443 and YALI0A14806g and YALI0E34037g and YALI0A02915g and YALI0F24673g and YALI0B01540g and YALI0C12210g and YALI0F01771g and YALI0A17468g and YALI0F08613g and YALI0D09273g.
- 2 ferrocytochrome c + hydrogen peroxide -> 2 ferricytochrome c + 2 H2O in the cytoplasm. ferrocytochrome-c:hydrogen-peroxide oxidoreductase, encoded by YALI0D09273g and YALI0F20504g.
- H+_p+1 + NADH + ubiquinone-6 -> NAD + ubiquinol-6 in the cytoplasm. NADH:ubiquinone oxidoreductase, encoded by YALI0F25135g. Closed in the default model.
- 5 H+_p+1 + NADH + ubiquinone-6 -> 4 H+_p+1 + NAD + ubiquinol-6 in the cytoplasm. NADH dehydrogenase (complex I), no gene assigned.
- H2O + diphosphate -> H+_p+1 + 2 phosphate in the cytoplasm. inorganic diphosphatase, encoded by YALI0C11803g or YALI0F13541g.
- ubiquinone-6 + FADH2 -> ubiquinol-6 + FAD in the cytoplasm. FAD:ubiquinone oxidoreductase, encoded by YALI0F23749g.

Genes: NP_075432, NP_075433, NP_075437, YALI0F03179g, YALI0F02893g, YALI0D22022g, YALI0D12584g, YALI0D11814g, YALI0B06831g, YALI0F04774g, YALI0B03982g, YALI0D17490g, YALI0F20306g, YALI0E32164g, YALI0B21527g, YALI0D09273g, YALI0F20504g, YALI0D18568g, NP_075438, NP_075434, YALI0F04114g, YALI0E19723g, YALI0F03201g, YALI0E10144g, YALI0E16709g, YALI0F04103g, YALI0E12628g, YALI0F03567g, NP_075443, YALI0A14806g, YALI0E34037g, YALI0A02915g, YALI0F24673g, YALI0B01540g, YALI0C12210g, YALI0F01771g, YALI0A17468g, YALI0F08613g, YALI0C11803g, YALI0F13541g, YALI0F25135g, YALI0F23749g